2702.461 (emmamglass/bacterialvaginosis_interactions): Arginine and proline metabolism
Organism: Gardnerella vaginalis
13 reactions and 10 genes.
The model file names no subsystems; reactions are grouped by the subsystem or pathway that their identifiers have in BiGG, VMH, KEGG or MetaCyc, so a group may be only a fragment of its pathway.
Gene identifiers with a prefix, such as car:cauri_1343, appear to be sequence matches in KEGG and can belong to other species.

1. L-Ornithine Ammonia-Lyase (Cyclizing; L-Proline-Forming), EC 4.3.1.12
   Ornithine → L-Proline + NH3  (cytosol)
   Genes: car:cauri_1343

2. 1-pyrroline-5-carboxylate reductase, EC 1.5.1.2
   NADP + L-Proline ⇌ 1-Pyrroline-5-carboxylate + NADPH + 2 H+  (cytosol)
   Genes: gva:HMPREF0424_0647

3. 1-pyrroline-5-carboxylate reductase, EC 1.5.1.2
   NAD + L-Proline ⇌ NADH + 2 H+ + 1-Pyrroline-5-carboxylate  (cytosol)
   Genes: gva:HMPREF0424_0647

4. Proline Racemase, EC 5.1.1.4
   L-Proline → D-Proline  (cytosol)
   Genes: hdi:HDIA_0807

5. HPROa, EC 1.5.1.2
   trans-4-Hydroxy-L-proline + NAD ⇌ 3-Hydroxy-L-1-pyrroline-5-carboxylate + NADH + 2 H+  (cytosol)
   Genes: gva:HMPREF0424_0647

6. L-hydroxyproline dehydrogenase (NADP), EC 1.5.1.2
   NADP + trans-4-Hydroxy-L-proline ⇌ NADPH + 2 H+ + 3-Hydroxy-L-1-pyrroline-5-carboxylate  (cytosol)
   Genes: gva:HMPREF0424_0647

7. rxn05124, EC 1.4.3.-, 1.4.3.M3
   gamma-L-Glutamylputrescine + H2O + O2 → gamma-glutamyl-gamma-butyraldehyde + H2O2 + NH3  (cytosol)
   Genes: bac:BamMC406_5161

8. Acetyl-Coa:Putrescine N-Acetyltransferase, EC 2.3.1.57
   Acetyl-CoA + Putrescine → N-Acetylputrescine + CoA + H+  (cytosol)
   Genes: vmi:AL543_00640

9. 4-Guanidinobutanamide amidohydrolase, EC 3.5.1.4
   4-Guanidinobutanamide + H2O → 4-Guanidinobutanoate + NH3  (cytosol)
   Genes: lagg:B0E33_10030

10. Carbamoyl-phosphate:L-ornithine carbamoyltransferase, EC 2.1.3.3
   Ornithine + Carbamoylphosphate → Phosphate + H+ + Citrulline  (cytosol)
   Genes: stq:Spith_0607

11. L-erythro-4-Hydroxyglutamate:2-oxoglutarate aminotransferase, EC 2.6.1.1, 2.6.1.23
   (2S,4R)-2-amino-4-hydroxypentanedioate + 2-Oxoglutarate ⇌ (2R)-2-hydroxy-4-oxopentanedioate + L-Glutamate  (cytosol)
   Genes: gva:HMPREF0424_1220

12. ATP-L-glutamate 5-phosphotransferase, EC 2.7.2.11
   ATP + L-Glutamate ⇌ ADP + L-Glutamyl 5-phosphate  (cytosol)
   Genes: gva:HMPREF0424_1221

13. Glutamate-5-Semialdehyde Dehydrogenase, Glyoxysome, EC 1.2.1.41
   L-Glutamyl 5-phosphate + NADPH + H+ → L-Glutamate5-semialdehyde + NADP + Phosphate  (cytosol)
   Genes: gva:HMPREF0424_1018

Genes: car:cauri_1343, gva:HMPREF0424_0647, gva:HMPREF0424_1018, bac:BamMC406_5161, vmi:AL543_00640, lagg:B0E33_10030, stq:Spith_0607, gva:HMPREF0424_1221, hdi:HDIA_0807, gva:HMPREF0424_1220